# Cardiolipin Biosynthesis CL(8:0/12:0/13:0/18:2(9Z,11Z)) (SMP0304916)

Organism: Mus musculus
Category: Metabolite Pathway / Metabolic

## Description
Cardiolipin (CL) is an important component of the inner mitochondrial membrane where it constitutes about 20% of the total lipid composition. It is essential for the optimal function of numerous enzymes that are involved in mitochondrial energy metabolism (Wikipedia). Cardiolipin biosynthesis occurs mainly in the mitochondria, but there also exists an alternative synthesis route for CDP-diacylglycerol that takes place in the endoplasmic reticulum. This second route may supplement this pathway. All membrane-localized enzymes are coloured dark green in the image. First, dihydroxyacetone phosphate (or glycerone phosphate) from glycolysis is used by the cytosolic enzyme glycerol-3-phosphate dehydrogenase [NAD(+)] to synthesize sn-glycerol 3-phosphate. Second, the mitochondrial outer membrane enzyme glycerol-3-phosphate acyltransferase esterifies an acyl-group to the sn-1 position of sn-glycerol 3-phosphate to form 1-acyl-sn-glycerol 3-phosphate (lysophosphatidic acid or LPA). Third, the enzyme 1-acyl-sn-glycerol-3-phosphate acyltransferase converts LPA into phosphatidic acid (PA or 1,2-diacyl-sn-glycerol 3-phosphate) by esterifying an acyl-group to the sn-2 position of the glycerol backbone. PA is then transferred to the inner mitochondrial membrane to continue cardiolipin synthesis. Fourth, magnesium-dependent phosphatidate cytidylyltransferase catalyzes the conversion of PA into CDP-diacylglycerol. Fifth, CDP-diacylglycerol--glycerol-3-phosphate 3-phosphatidyltransferase synthesizes phosphatidylglycerophosphate (PGP). Sixth, phosphatidylglycerophosphatase and protein-tyrosine phosphatase dephosphorylates PGP to form phosphatidylglycerol (PG). Last, cardiolipin synthase catalyzes the synthesis of cardiolipin by transferring a phosphatidyl group from a second CDP-diacylglycerol to PG. It requires a divalent metal cation cofactor.

## Reactions among these elements
1. Dihydroxyacetone phosphate + NADH => Glycerol 3-phosphate + NAD; catalyst: Glycerol-3-phosphate dehydrogenase [NAD(+)], cytoplasmic (Gpd1)
2. Octanoyl-CoA + Glycerol 3-phosphate => Coenzyme A + LysoPA(8:0/0:0); catalyst: Glycerol-3-phosphate acyltransferase (Gpam)
3. LysoPA(8:0/0:0) + Lauroyl-CoA => Coenzyme A + PA(8:0/12:0); catalyst: 1-Acyl-sn-glycerol-3-phosphate acyltransferase epsilon

## Proteins
Glycerol-3-phosphate dehydrogenase [NAD(+)], cytoplasmic (Gpd1, P13707); Glycerol-3-phosphate dehydrogenase [NAD(+)], cytoplasmic (Gpd1, Q5DTS5); 1-Acyl-sn-glycerol-3-phosphate acyltransferase epsilon (Agpat5, Q9D1E8); 1-acyl-sn-glycerol-3-phosphate acyltransferase epsilon (Agpat5, Q8CGN6); Phosphatidate cytidylyltransferase 2 (Cds2, Q99L43); Phosphatidate cytidylyltransferase 2 (Cds2, Q6NSU1); CDP-diacylglycerol--glycerol-3-phosphate 3-phosphatidyltransferase, mitochondrial (Pgs1, Q8BHF7); CDP-diacylglycerol--glycerol-3-phosphate 3-phosphatidyltransferase, mitochondrial (Pgs1, Q8R4R7); Phosphatidylglycerophosphatase and protein-tyrosine phosphatase 1 (Ptpmt1, Q66GT5); Phosphatidylglycerophosphatase and protein-tyrosine phosphatase 1 (Ptpmt1, Q9D622); Glycerol-3-phosphate acyltransferase; Cardiolipin synthase

## Genes in the diagram
Gpam, Crls1

## Metabolites
Coenzyme A; Cytidine monophosphate; Cytidine triphosphate; Dihydroxyacetone phosphate; Glycerol 3-phosphate; Hydrogen Ion; Lauroyl-CoA; LysoPA(8:0/0:0); NAD; NADH; Octanoyl-CoA; PA(8:0/12:0); PG(16:0/16:0); Phosphate; Pyrophosphate; Water

## References
PMID 3027100, PMID 3755721, PMID 3015943, PMID 1721057, PMID 16682971, PMID 16141072